One subsystem of Carnobacterium_maltaromaticum_S44_bc39__testmultiplegenomes.RAST.fbamodel (TheMEMOLab/SalmonMicrobialGenomeAtlas_SMGA), a genome-scale metabolic model of Carnobacterium maltaromaticum: 6 reactions and 6 genes.
The model file names no subsystems; reactions are grouped by the subsystem or pathway that their identifiers have in BiGG, VMH, KEGG or MetaCyc, so a group may be only a fragment of its pathway.

1. 3 oxo glutaryl acp methyl ester synthase
   Malonyl-acyl-carrierprotein- + Malonyl-acp-methyl-ester <-> CO2 + ACP + 3-Ketoglutaryl-ACP-methyl-ester  (cytosol_0)
   Genes: Carnobacterium_maltaromaticum_S44_bc39__testmultiplegenomes.RAST.CDS.2366 or Carnobacterium_maltaromaticum_S44_bc39__testmultiplegenomes.RAST.CDS.2367

2. 3-oxo-glutaryl-[acp] methyl ester reductase, EC 1.1.1.100
   NADPH + H+ + 3-Ketoglutaryl-ACP-methyl-ester <-> NADP + 3-Hydroxyglutaryl-ACP-methyl-ester  (cytosol_0)
   Genes: Carnobacterium_maltaromaticum_S44_bc39__testmultiplegenomes.RAST.CDS.2369 or Carnobacterium_maltaromaticum_S44_bc39__testmultiplegenomes.RAST.CDS.2368

3. RXN-11477, EC 4.2.1.59
   3-Hydroxyglutaryl-ACP-methyl-ester -> H2O + Enoylglutaryl-ACP-methyl-esters  (cytosol_0)
   Genes: Carnobacterium_maltaromaticum_S44_bc39__testmultiplegenomes.RAST.CDS.2364

4. RXN-11478, EC 1.3.1.10
   NADPH + H+ + Enoylglutaryl-ACP-methyl-esters <-> NADP + Glutaryl-ACP-methyl-esters  (cytosol_0)
   Genes: Carnobacterium_maltaromaticum_S44_bc39__testmultiplegenomes.RAST.CDS.2781

5. 3-oxo-pimeloyl-[acp] methyl ester reductase, EC 1.1.1.100
   NADPH + H+ + 3-Ketopimeloyl-ACP-methyl-esters <-> NADP + 3-hydroxypimeloyl-ACP-methyl-esters  (cytosol_0)
   Genes: Carnobacterium_maltaromaticum_S44_bc39__testmultiplegenomes.RAST.CDS.2369 or Carnobacterium_maltaromaticum_S44_bc39__testmultiplegenomes.RAST.CDS.2368

6. RXN-11481, EC 4.2.1.59
   3-hydroxypimeloyl-ACP-methyl-esters -> H2O + Enoylpimeloyl-ACP-methyl-esters  (cytosol_0)
   Genes: Carnobacterium_maltaromaticum_S44_bc39__testmultiplegenomes.RAST.CDS.2364

Genes: Carnobacterium_maltaromaticum_S44_bc39__testmultiplegenomes.RAST.CDS.2369, Carnobacterium_maltaromaticum_S44_bc39__testmultiplegenomes.RAST.CDS.2368, Carnobacterium_maltaromaticum_S44_bc39__testmultiplegenomes.RAST.CDS.2364, Carnobacterium_maltaromaticum_S44_bc39__testmultiplegenomes.RAST.CDS.2781, Carnobacterium_maltaromaticum_S44_bc39__testmultiplegenomes.RAST.CDS.2366, Carnobacterium_maltaromaticum_S44_bc39__testmultiplegenomes.RAST.CDS.2367

Subsystem: biotin biosynthesis I